Sesquiterpenoid and triterpenoid biosynthesis in Bacillus cereus subsp. cytotoxis (strain NVH 391-98)
Subsystem of Path2Models BMID000000141238, a genome-scale metabolic model of Bacillus cereus subsp. cytotoxis (strain NVH 391-98). It holds 4 reactions and 2 genes.
The model assigns no subsystems; reactions are grouped by the KEGG pathway of their KEGG reaction, so a group may be only a fragment of its pathway. Arrows are two-way because the pipeline did not curate directions.

1. squalene mutase (cyclizing) (MNXR7569_i), EC 5.4.99.17
   squalene <=> hop-22(29)-ene  (intracellular)
   Genes: shc [Bcer98_2232]

2. squalene mutase (cyclizing) (MNXR7570_i), EC 4.2.1.129, 5.4.99.17
   H2O + squalene <=> hopan-22-ol  (intracellular)
   Genes: shc [Bcer98_2232]

3. (S)-squalene-2,3-epoxide hydro-lyase (dammarenediol-II forming) (MNXR8887_i), EC 4.2.1.125
   (S)-2,3-epoxysqualene + H2O <=> dammarenediol-II  (intracellular)
   Genes: MetaCyc_GH2A_2341_MONOMER

4. 2-trans,6-trans-farnesol:NADP+ 1-oxidoreductase (MNXR7098_i), EC 1.1.1.216
   H(+) + (2E,6E)-farnesal + NADPH <=> (2E,6E)-farnesol + NADP(+)  (intracellular)

Genes: shc, MetaCyc_GH2A_2341_MONOMER